AGORA2 Salmonella enterica subsp enterica serovar Muenchen str 2009K 0951: Pyrimidine catabolism
Organism: Salmonella enterica subsp enterica serovar Muenchen str 2009K 0951
16 reactions and 20 genes.

- 2-Deoxy-5-hydroxymethylcytidine-5-diphosphate + ATP <-> 2-Deoxy-5-hydroxymethylcytidine-5-triphosphate + ADP in the cytosol. ATP:2-deoxy-5-hydroxymethylcytidine-5-diphosphate phosphotransferase, encoded by WP_000963846.1.
- cytosine + H2O + H+ -> Ammonium + uracil in the cytosol. Cytosine Deaminase (EC 3.5.4.1), encoded by WP_001180680.1 or L097_RS16435.
- phosphate + Uridine <-> alpha-D-Ribose 1-phosphate + uracil in the cytosol. Pyrimidine-Nucleoside Phosphorylase (Uracil) (EC 2.4.2.2, 2.4.2.3), encoded by WP_000045169.1 or L097_RS12170.
- dCTP + 2 H2O -> dUMP + Ammonium + Diphosphate in the cytosol. dCTP aminohydrolase (dUMP-forming), encoded by WP_000553526.1 or L097_RS20650.
- dUMP + H2O -> Deoxyuridine + phosphate in the cytosol. 5-Nucleotidase (dUMP) (EC 3.1.3.5, 3.1.3.89), encoded by (L097_RS01030 or L097_RS11870 or L097_RS09815) or L097_RS07785.
- 5,6-dihydrouracil + H2O -> N-carbamoyl-beta-alaninate + H+ in the cytosol. Dihydropyrimidinase (5, 6-Dihydrouracil) (EC 3.5.2.2), encoded by L097_RS15395.
- 5,6-dihydrothymine + H2O -> 3-Ureidoisobutyrate + H+ in the cytosol. Dihydropyrimidinase (Dihydrothymine) (EC 3.5.2.2), encoded by L097_RS15395.
- dUTP + H2O -> dUMP + H+ + Diphosphate in the cytosol. DUTP Diphosphatase (EC 3.6.1.-, 3.6.1.23, 3.6.1.9), encoded by (WP_000976078.1 or L097_RS02305) or (L097_RS02640 or WP_023221706.1 or WP_001281933.1).
- 5-Methylcytosine + H2O + H+ -> Ammonium + Thymine in the cytosol. 5-Methylcytosine aminohydrolase (EC 3.5.4.1), encoded by WP_001180680.1 or L097_RS16435.
- phosphate + Thymidine <-> 2-Deoxy-D-ribose 1-phosphate + Thymine in the cytosol. Thymidine Phosphorylase (EC 2.4.2.2, 2.4.2.4), encoded by L097_RS11540 or WP_000477838.1.
- H2O + UMP -> phosphate + Uridine in the cytosol. 5-Nucleotidase (UMP) (EC 3.1.3.5), encoded by L097_RS09815 or L097_RS01030 or L097_RS11870.
- dCMP + H2O -> Deoxycytidine + phosphate in the cytosol. 5-Nucleotidase (dCMP) (EC 3.1.3.5, 3.1.3.89), encoded by L097_RS09815 or L097_RS11870 or L097_RS01030.
- Deoxycytidine + H2O + H+ -> Deoxyuridine + Ammonium in the cytosol. Deoxycytidine Deaminase (EC 3.5.4.5), encoded by (L097_RS20650 or WP_000553526.1) or L097_RS15795.
- CMP + H2O -> Cytidine + phosphate in the cytosol. 5-Nucleotidase (CMP) (EC 3.1.3.5, 3.1.3.91), encoded by L097_RS01030 or L097_RS11870 or L097_RS09815.
- Cytidine + H2O + H+ -> Ammonium + Uridine in the cytosol. Cytidine Deaminase (EC 3.5.4.5), encoded by (WP_000553526.1 or L097_RS20650) or L097_RS15795.
- dTMP + H2O -> phosphate + Thymidine in the cytosol. 5-Nucleotidase (dTMP) (EC 3.1.3.35, 3.1.3.5, 3.1.3.89), encoded by L097_RS09815 or L097_RS11870 or L097_RS01030.